A KEGG organism pathway
Organism: Pseudomonas chlororaphis subsp. piscium (Prokaryotes > Bacteria > other Gammaproteobacteria > Pseudomonas)
Derived from the reference map by orthology, which does not show that the pathway is active here.
Only part of this genome's gene assignments is listed here.

Reactions:
- 2-Hydroxymuconate <=> gamma-Oxalocrotonate (R03966, EC 5.3.2.6). Catalysed by 4-oxalocrotonate tautomerase: C4K32_4159.

The pathway described above: Dioxin degradation - Pseudomonas chlororaphis subsp. piscium
KEGG pathway pchp00621
Class: Metabolism > Xenobiotics biodegradation and metabolism
